Organism: Bos taurus
Category: Metabolite Pathway / Metabolic
Propagated by homology from SMP0016964

## Description
A triglyceride (TG, triacylglycerol, TAG, or triacylglyceride) is an ester derived from glycerol and three fatty acids. Triglycerides are the main constituents of body fat in humans and other animals, as well as vegetable fat. They are also present in the blood to enable the bidirectional transference of adipose fat and blood glucose from the liver, and are a major component of human skin oils (Wikipedia). De novo biosynthesis of triglycerides is also known as the phosphatidic acid pathway, and it is mainly associated with the liver and adipose tissue. All membrane-localized enzymes are coloured dark green in the image. First, dihydroxyacetone phosphate (or glycerone phosphate) from glycolysis is used by the cytosolic enzyme glycerol-3-phosphate dehydrogenase [NAD(+)] to synthesize sn-glycerol 3-phosphate. Second, the mitochondrial outer membrane enzyme glycerol-3-phosphate acyltransferase esterifies an acyl-group to the sn-1 position of sn-glycerol 3-phosphate to form 1-acyl-sn-glycerol 3-phosphate (lysophosphatidic acid or LPA). The next three steps are localized to the endoplasmic reticulum membrane. The enzyme 1-acyl-sn-glycerol-3-phosphate acyltransferase converts LPA into phosphatidic acid (1,2-diacyl-sn-glycerol 3-phosphate) by esterifying an acyl-group to the sn-2 position of the glycerol backbone. Next, magnesium-dependent phosphatidate phosphatase catalyzes the conversion of phosphatidic acid into diacylglycerol. Last, the enzyme diacylglycerol O-acyltransferase synthesizes triacylglycerol from diacylglycerol and a fatty acyl-CoA.

## Reactions
1. NADH + Dihydroxyacetone phosphate + Hydrogen Ion => NAD + Glycerol 3-phosphate; catalysed by Glycerol-3-phosphate dehydrogenase [NAD(+)], cytoplasmic (GPD1)
2. Pentadecanoyl-CoA + Glycerol 3-phosphate => Coenzyme A + LPA(15:0/0:0); catalysed by Dihydroxyacetone phosphate acyltransferase (GNPAT)
3. Transport: LPA(15:0/0:0) [Mitochondrial Outer Membrane] => LPA(15:0/0:0) [Endoplasmic Reticulum Membrane]
4. Pentadecanoyl-CoA + LPA(15:0/0:0) => Coenzyme A + PA(15:0/15:0); catalysed by 1-acyl-sn-glycerol-3-phosphate acyltransferase alpha (AGPAT1)
5. Water + PA(15:0/15:0) => Phosphate + DG(15:0/15:0/0:0); catalysed by Lipin 1 (LPIN1)
6. gamma-Linolenoyl-CoA + DG(15:0/15:0/0:0) => Coenzyme A + TG(15:0/15:0/18:3(6Z,9Z,12Z)); catalysed by Diacylglycerol O-acyltransferase 1 (DGAT1)

## Linked pathways
Glycolysis via Dihydroxyacetone phosphate

## Proteins
Glycerol-3-phosphate dehydrogenase [NAD(+)], cytoplasmic (GPD1, Q5EA88); Dihydroxyacetone phosphate acyltransferase (GNPAT, A4IF87); Lipin 1 (LPIN1, E1BPE8); Diacylglycerol O-acyltransferase 1 (DGAT1, Q8MK44); 1-acyl-sn-glycerol-3-phosphate acyltransferase alpha (AGPAT1, Q95JH2)

## Metabolites
Coenzyme A; DG(15:0/15:0/0:0); Dihydroxyacetone phosphate; Glycerol 3-phosphate; Hydrogen Ion; LPA(15:0/0:0); NAD; NADH; PA(15:0/15:0); Pentadecanoyl-CoA; Phosphate; TG(15:0/15:0/18:3(6Z,9Z,12Z)); Water; gamma-Linolenoyl-CoA

## References
PMID 8944226, PMID 16305752, PMID 11860120, PMID 19393038, PMID 11827942, PMID 12077321

Pathway: De Novo Triacylglycerol Biosynthesis TG(15:0/15:0/18:3(6Z,9Z,12Z)) (SMP0073500, PW074516)